One subsystem of Generated by homology with MetaCyc database (JunGeng/Microbiota-D3), a genome-scale metabolic model of an organism or community that the file does not name: 4 reactions and 4 genes.

- beta-D-galactopyranose <=> alpha-D-galactopyranose in the system. mutarotase;galactose-1-epimerase;Aldose 1-epimerase;aldose-1-epimerase (EC 5.1.3.3), encoded by WP_019662762.1.
- alpha-D-galactopyranose + ATP <=> ADP + alpha-D-galactose 1-phosphate + H+ in the system. galactokinase (EC 2.7.1.6), encoded by WP_005352646.1.
- UDP-alpha-D-glucose <=> UDP-alpha-D-galactose in the system. UDP-glucose 4-epimerase;UDP-galactose 4-epimerase;UDP-D-glucose/UDP-D-galactose 4-epimerase;UDP-glucose-4-epimerase (EC 5.1.3.2), encoded by WP_005353208.1.
- alpha-D-glucopyranose 1-phosphate <=> D-glucose-6-phosphate in the system. phosphoglucomutase;alpha-phosphoglucomutase (EC 5.4.2.2), encoded by WP_005352671.1.

Subsystem: D-galactose degradation V (Leloir pathway)